De Novo Triacylglycerol Biosynthesis TG(20:0/16:0/21:0) (SMP0100950, PW101990)

Organism: Mus musculus
Category: Metabolic

Summary:
A triglyceride (TG, triacylglycerol, TAG, or triacylglyceride) is an ester derived from glycerol and three fatty acids. Triglycerides are the main constituents of body fat in humans and other animals, as well as vegetable fat. They are also present in the blood to enable the bidirectional transference of adipose fat and blood glucose from the liver, and are a major component of human skin oils (Wikipedia). De novo biosynthesis of triglycerides is also known as the phosphatidic acid pathway, and it is mainly associated with the liver and adipose tissue. All membrane-localized enzymes are coloured dark green in the image. First, dihydroxyacetone phosphate (or glycerone phosphate) from glycolysis is used by the cytosolic enzyme glycerol-3-phosphate dehydrogenase [NAD(+)] to synthesize sn-glycerol 3-phosphate. Second, the mitochondrial outer membrane enzyme glycerol-3-phosphate acyltransferase esterifies an acyl-group to the sn-1 position of sn-glycerol 3-phosphate to form 1-acyl-sn-glycerol 3-phosphate (lysophosphatidic acid or LPA). The next three steps are localized to the endoplasmic reticulum membrane. The enzyme 1-acyl-sn-glycerol-3-phosphate acyltransferase converts LPA into phosphatidic acid (1,2-diacyl-sn-glycerol 3-phosphate) by esterifying an acyl-group to the sn-2 position of the glycerol backbone. Next, magnesium-dependent phosphatidate phosphatase catalyzes the conversion of phosphatidic acid into diacylglycerol. Last, the enzyme diacylglycerol O-acyltransferase synthesizes triacylglycerol from diacylglycerol and a fatty acyl-CoA.

Steps:
1. NADH + Dihydroxyacetone phosphate + Hydrogen Ion => NAD + Glycerol 3-phosphate; catalysed by Glycerol-3-phosphate dehydrogenase [NAD(+)], cytoplasmic (Gpd1)
2. Eicosanoyl-CoA + Glycerol 3-phosphate => Coenzyme A + LPA(20:0/0:0); catalysed by Glycerol-3-phosphate acyltransferase 1, mitochondrial (Gpam)
3. Transport: LPA(20:0/0:0) [Mitochondrial Outer Membrane] => LPA(20:0/0:0) [Endoplasmic Reticulum Membrane]
4. LPA(20:0/0:0) + Palmityl-CoA => Coenzyme A + PA(20:0/16:0); catalysed by 1-acyl-sn-glycerol-3-phosphate acyltransferase beta (Agpat2)
5. Water + PA(20:0/16:0) => DG(20:0/16:0/0:0) + Phosphate; catalysed by Phosphatidate phosphatase LPIN1 (Lpin1)
6. DG(20:0/16:0/0:0) + Heneicosanoyl-CoA => Coenzyme A + TG(20:0/16:0/21:0); catalysed by Diacylglycerol O-acyltransferase 1 (Dgat1)

Linked pathways:
Glycolysis via Dihydroxyacetone phosphate

Proteins:
Diacylglycerol O-acyltransferase 1 (Dgat1, Q9Z2A7); Glycerol-3-phosphate acyltransferase 1, mitochondrial (Gpam, Q61586); Phosphatidate phosphatase LPIN1 (Lpin1, Q91ZP3); 1-acyl-sn-glycerol-3-phosphate acyltransferase beta (Agpat2, Q8K3K7); Glycerol-3-phosphate dehydrogenase [NAD(+)], cytoplasmic (Gpd1, P13707)

Metabolites:
Coenzyme A; DG(20:0/16:0/0:0); Dihydroxyacetone phosphate; Eicosanoyl-CoA; Glycerol 3-phosphate; Heneicosanoyl-CoA; Hydrogen Ion; LPA(20:0/0:0); NAD; NADH; PA(20:0/16:0); Palmityl-CoA; Phosphate; TG(20:0/16:0/21:0); Water